Transport, extracellular in Streptococcus agalactiae LMG 15092 (part 3 of 3)
Subsystem of AGORA2 Streptococcus agalactiae LMG 15092, a genome-scale metabolic model of Streptococcus agalactiae LMG 15092, version 2.01. It holds 465 reactions and 126 genes.

reaction | equation | compartment | EC | gene rule | PMID
N_OH_PHTN_GLCt2: Glucuronate transport in via proton symport N-Hydroxylated Phenacetin Glucuronide | N-Hydroxylated Phenacetin Glucuronide [extracellular space] + H+ [extracellular space] -> N-Hydroxylated Phenacetin Glucuronide [cytosol] + H+ [cytosol] | several | - | - | -
N_OH_PHTNte: beta-glucuronidase reaction product export N-Hydroxylated Phenacetin | N-Hydroxylated Phenacetin [cytosol] -> N-Hydroxylated Phenacetin [extracellular space] | several | - | - | -
O2t5i: O2 transport in via diffusion | O2 [extracellular space] -> O2 [cytosol] | several | - | - | -
ODSM_EGLTMN_GLCt2: Glucuronate transport in via proton symport O-Desmethylepigalantamine Glucuronide | H+ [extracellular space] + O-Desmethylepigalantamine Glucuronide [extracellular space] -> H+ [cytosol] + O-Desmethylepigalantamine Glucuronide [cytosol] | several | - | - | -
ODSM_EGLTMNte: beta-glucuronidase reaction product export O-Desmethylepigalantamine | O-Desmethylepigalantamine [cytosol] -> O-Desmethylepigalantamine [extracellular space] | several | - | - | -
ODSM_GLTMN_GLCt2: Glucuronate transport in via proton symport O-Desmethylgalantamine Glucuronide | H+ [extracellular space] + O-Desmethylgalantamine Glucuronide [extracellular space] -> H+ [cytosol] + O-Desmethylgalantamine Glucuronide [cytosol] | several | - | - | -
ODSM_GLTMNte: beta-glucuronidase reaction product export O-Desmethylgalantamine | O-Desmethylgalantamine [cytosol] -> O-Desmethylgalantamine [extracellular space] | several | - | - | -
OH_ETR_GLCt2: Glucuronate transport in via proton symport Etravarine Monohydroxylated Glucuronide (M7) | H+ [extracellular space] + Etravarine Monohydroxylated Glucuronide (M7) [extracellular space] -> H+ [cytosol] + Etravarine Monohydroxylated Glucuronide (M7) [cytosol] | several | - | - | -
OH_ETRte: beta-glucuronidase reaction product export Etravarine Monohydroxylated (M1  M2  M3) | Etravarine Monohydroxylated (M1, M2, M3) [cytosol] -> Etravarine Monohydroxylated (M1, M2, M3) [extracellular space] | several | - | - | -
OH_PBL_GLCt2: Glucuronate transport in via proton symport Phenobarbital O-Glucuronide | H+ [extracellular space] + Phenobarbital O-Glucuronide [extracellular space] -> H+ [cytosol] + Phenobarbital O-Glucuronide [cytosol] | several | - | - | -
OH_PBLte: beta-glucuronidase reaction product export P-Hydroxyphenobarbital | P-Hydroxyphenobarbital [cytosol] -> P-Hydroxyphenobarbital [extracellular space] | several | - | - | -
PHEt2r: L-phenylalanine reversible transport via proton symport | H+ [extracellular space] + L-phenylalanine [extracellular space] <-> H+ [cytosol] + L-phenylalanine [cytosol] | several | - | - | -
PHPPA_GLCt2: Glucuronate transport in via proton symport 3-(3-Hydroxyphenyl)Propionate Glucuronide | H+ [extracellular space] + 3-(3-Hydroxyphenyl)Propionate Glucuronide [extracellular space] -> H+ [cytosol] + 3-(3-Hydroxyphenyl)Propionate Glucuronide [cytosol] | several | - | - | -
PHPPAte: beta-glucuronidase reaction product export 3-(3-hydroxyphenyl)propionate | p-hydroxyphenylpropionic acid [cytosol] -> p-hydroxyphenylpropionic acid [extracellular space] | several | - | - | -
PHTN_GLCt2: Glucuronate transport in via proton symport Phenacetin Glucuronide | H+ [extracellular space] + Phenacetin Glucuronide [extracellular space] -> H+ [cytosol] + Phenacetin Glucuronide [cytosol] | several | - | - | -
PIabc: phosphate transport via ABC system | ATP [cytosol] + H2O [cytosol] + phosphate [extracellular space] -> ADP [cytosol] + H+ [cytosol] + 2 phosphate [cytosol] | several | 3.6.3.27 | (SAG0088_RS115655 or SAG0088_RS114015) and (SAG0088_RS114010 or SAG0088_RS115650) and (SAG0088_RS115640 or SAG0088_RS114000 or SAG0088_RS113995) and (SAG0088_RS114005 or SAG0088_RS115645) | -
PNTOabc: Pantothenate transport via ECF transporter | ATP [cytosol] + H2O [cytosol] + (R)-Pantothenate [extracellular space] -> ADP [cytosol] + H+ [cytosol] + phosphate [cytosol] + (R)-Pantothenate [cytosol] | several | - | - | -
PROB_GLCt2: Glucuronate transport in via proton symport Probenecid Acyl Beta-D-Glucuronide | H+ [extracellular space] + Probenecid Acyl Beta-D-Glucuronide [extracellular space] -> H+ [cytosol] + Probenecid Acyl Beta-D-Glucuronide [cytosol] | several | - | - | -
PROBte: beta-glucuronidase reaction product export Probenecid | Probenecid [cytosol] -> Probenecid [extracellular space] | several | - | - | -
PRONT_GLCt2: Glucuronate transport in via proton symport Prontosil Glucuronide | H+ [extracellular space] + Prontosil Glucuronide [extracellular space] -> H+ [cytosol] + Prontosil Glucuronide [cytosol] | several | - | - | -
PRONTte: beta-glucuronidase reaction product export Prontosil | Prontosil [cytosol] -> Prontosil [extracellular space] | several | - | - | -
PROPL_GLCt2: Glucuronate transport in via proton symport Propranolol Glucuronide | H+ [extracellular space] + Propranolol Glucuronide [extracellular space] -> H+ [cytosol] + Propranolol Glucuronide [cytosol] | several | - | - | -
PROPLte: beta-glucuronidase reaction product export Propranolol | Propranolol [cytosol] -> Propranolol [extracellular space] | several | - | - | -
PROabc: L-proline transport via ABC system | ATP [cytosol] + H2O [cytosol] + L-proline [extracellular space] -> ADP [cytosol] + H+ [cytosol] + phosphate [cytosol] + L-proline [cytosol] | several | - | SAG0088_RS121065 or SAG0088_RS0111020 | -
PRX_MII_GLCt2: Glucuronate transport in via proton symport Paroxetine Mii Glucuronide | H+ [extracellular space] + Paroxetine Mii Glucuronide [extracellular space] -> H+ [cytosol] + Paroxetine Mii Glucuronide [cytosol] | several | - | - | -
PRX_MIIte: beta-glucuronidase reaction product export Paroxetine Mii | Paroxetine Mii [cytosol] -> Paroxetine Mii [extracellular space] | several | - | - | -
PRX_MI_GLCt2: Glucuronate transport in via proton symport Paroxetine Mi Glucuronide | H+ [extracellular space] + Paroxetine Mi Glucuronide [extracellular space] -> H+ [cytosol] + Paroxetine Mi Glucuronide [cytosol] | several | - | - | -
PRX_MIte: beta-glucuronidase reaction product export Paroxetine Mi | Paroxetine Mi [cytosol] -> Paroxetine Mi [extracellular space] | several | - | - | -
PTRCabc: Putrescine-ABC transport | ATP [cytosol] + H2O [cytosol] + Putrescine [extracellular space] -> ADP [cytosol] + H+ [cytosol] + phosphate [cytosol] + Putrescine [cytosol] | several | 3.6.3.31 | SAG0088_RS112575 and unknown genes and SAG0088_RS112585 and SAG0088_RS112580 and SAG0088_RS112570 and unknown gene | -
PTVSTGLUCt2: Glucuronate transport in via proton symport pitavastatin-glucuronide | H+ [extracellular space] + pitavastatin-glucuronide [extracellular space] -> H+ [cytosol] + pitavastatin-glucuronide [cytosol] | several | - | - | -
PTVSTte: beta-glucuronidase reaction product export pitavastatin | pitavastatin [cytosol] -> pitavastatin [extracellular space] | several | - | - | -
PVSGLUCt2: Glucuronate transport in via proton symport pravastatin glucuronide | H+ [extracellular space] + pravastatin glucuronide [extracellular space] -> H+ [cytosol] + pravastatin glucuronide [cytosol] | several | - | - | -
PVSte: beta-glucuronidase reaction product export pravastatin | pravastatin [cytosol] -> pravastatin [extracellular space] | several | - | - | -
Q8abc: Ubiquinone-8 uptake via ABC transporter | ATP [cytosol] + H2O [cytosol] + Ubiquinone-8 [extracellular space] -> ADP [cytosol] + H+ [cytosol] + phosphate [cytosol] + Ubiquinone-8 [cytosol] | several | - | - | -
R406_GLCt2: Glucuronate transport in via proton symport Lactam N-Glucuronide Of R406 | H+ [extracellular space] + Lactam N-Glucuronide Of R406 [extracellular space] -> H+ [cytosol] + Lactam N-Glucuronide Of R406 [cytosol] | several | - | - | -
R406te: beta-glucuronidase reaction product export R406 | R406 [cytosol] -> R406 [extracellular space] | several | - | - | -
R529_GLCt2: Glucuronate transport in via proton symport Glucuronide R529 | H+ [extracellular space] + Glucuronide R529 [extracellular space] -> H+ [cytosol] + Glucuronide R529 [cytosol] | several | - | - | -
R529te: beta-glucuronidase reaction product export R529 | R529 [cytosol] -> R529 [extracellular space] | several | - | - | -
REGFNBte: beta-glucuronidase reaction product export regorafenib | Regorafenib [cytosol] -> Regorafenib [extracellular space] | several | - | - | -
REP_GLCt2: Glucuronate transport in via proton symport Repaglinide Acyl-Beta-D-Glucuronide | H+ [extracellular space] + Repaglinide Acyl-Beta-D-Glucuronide [extracellular space] -> H+ [cytosol] + Repaglinide Acyl-Beta-D-Glucuronide [cytosol] | several | - | - | -
REPte: beta-glucuronidase reaction product export Repaglinide | Repaglinide [cytosol] -> Repaglinide [extracellular space] | several | - | - | -
RIBFLVt2r: riboflavin transport in via proton symport reversible | H+ [extracellular space] + Riboflavin [extracellular space] <-> H+ [cytosol] + Riboflavin [cytosol] | several | - | SAG0088_RS113445 | -
RPN_104557_CB_GLCt2: Glucuronate transport in via proton symport SKF 104557 Carbamyl Glucuronide | H+ [extracellular space] + SKF 104557 Carbamyl Glucuronide [extracellular space] -> H+ [cytosol] + SKF 104557 Carbamyl Glucuronide [cytosol] | several | - | - | -
RPN_104557te: beta-glucuronidase reaction product export SKF 104557  (N-Despropyl Ropinirole) | SKF 104557 (N-Despropyl Ropinirole) [cytosol] -> SKF 104557 (N-Despropyl Ropinirole) [extracellular space] | several | - | - | -
RPN_96990_GLCt2: Glucuronate transport in via proton symport SKF 96990 Glucuronide | H+ [extracellular space] + SKF 96990 Glucuronide [extracellular space] -> H+ [cytosol] + SKF 96990 Glucuronide [cytosol] | several | - | - | -
RPN_96990te: beta-glucuronidase reaction product export SKF 96990 | SKF 96990 [cytosol] -> SKF 96990 [extracellular space] | several | - | - | -
RPN_OH_GLCt2: Glucuronate transport in via proton symport SKF 89124 Glucuronide | H+ [extracellular space] + SKF 89124 Glucuronide [extracellular space] -> H+ [cytosol] + SKF 89124 Glucuronide [cytosol] | several | - | - | -
RPN_OHte: beta-glucuronidase reaction product export Hydroxy Ropinirole | Hydroxy Ropinirole [cytosol] -> Hydroxy Ropinirole [extracellular space] | several | - | - | -
RSVGLUCt2: Glucuronate transport in via proton symport rosuvastatin-glucuronide | H+ [extracellular space] + rosuvastatin-glucuronide [extracellular space] -> H+ [cytosol] + rosuvastatin-glucuronide [cytosol] | several | - | - | -
RSVte: beta-glucuronidase reaction product export rosuvastatin | rosuvastatin [cytosol] -> rosuvastatin [extracellular space] | several | - | - | -
R_6OH_WARF_GLCt2: Glucuronate transport in via proton symport R-6-Hydroxywarfarin Glucuronate | R-6-Hydroxywarfarin Glucuronate [extracellular space] + H+ [extracellular space] -> R-6-Hydroxywarfarin Glucuronate [cytosol] + H+ [cytosol] | several | - | - | -
R_6OH_WARFte: beta-glucuronidase reaction product export R-6-Hydroxywarfarin | R-6-Hydroxywarfarin [cytosol] -> R-6-Hydroxywarfarin [extracellular space] | several | - | - | -
R_7OH_WARF_GLCt2: Glucuronate transport in via proton symport R-7-Hydroxy Warfarin Glucuronate | R-7-Hydroxy Warfarin Glucuronate [extracellular space] + H+ [extracellular space] -> R-7-Hydroxy Warfarin Glucuronate [cytosol] + H+ [cytosol] | several | - | - | -
R_7OH_WARFte: beta-glucuronidase reaction product export R-7-Hydroxywarfarin | R-7-Hydroxywarfarin [cytosol] -> R-7-Hydroxywarfarin [extracellular space] | several | - | - | -
R_8OH_WARF_GLCt2: Glucuronate transport in via proton symport R-8-Hydroxywarfarin Glucuronate | R-8-Hydroxywarfarin Glucuronate [extracellular space] + H+ [extracellular space] -> R-8-Hydroxywarfarin Glucuronate [cytosol] + H+ [cytosol] | several | - | - | -
R_8OH_WARFte: beta-glucuronidase reaction product export R-8-Hydroxywarfarin | R-8-Hydroxywarfarin [cytosol] -> R-8-Hydroxywarfarin [extracellular space] | several | - | - | -
SALCpts: salicin transport via PEP:Pyr PTS | Phosphoenolpyruvate [cytosol] + Salicin [extracellular space] -> Pyruvate [cytosol] + Salicin 6-phosphate [cytosol] | several | - | (SAG0088_RS118820 or SAG0088_RS116095) and unknown gene and (SAG0088_RS118820 or SAG0088_RS116095) and (SAG0088_RS116095 or SAG0088_RS118820) and SAG0088_RS118985 | -
SBTpts: D sorbitol transport via PEPPyr PTS | Phosphoenolpyruvate [cytosol] + D-glucitol [extracellular space] -> Pyruvate [cytosol] + D-Sorbitol 6-phosphate [cytosol] | several | - | unknown genes and SAG0088_RS118985 | -
SB_611855te: beta-glucuronidase reaction product export Sb-611855 (Intermediate Of M3) | Sb-611855 (Intermediate Of M3) [cytosol] -> Sb-611855 (Intermediate Of M3) [extracellular space] | several | - | - | -
SB_Yte: beta-glucuronidase reaction product export Sb_Y (Intermediate Of M4) | Sb_Y (Intermediate Of M4) [cytosol] -> Sb_Y (Intermediate Of M4) [extracellular space] | several | - | - | -
SCH_488128t2: Glucuronate transport in via proton symport SCH 488128 | H+ [extracellular space] + SCH 488128 [extracellular space] -> H+ [cytosol] + SCH 488128 [cytosol] | several | - | - | -
SCH_57871_GLCt2: Glucuronate transport in via proton symport SCH 57871 Glucuronide | H+ [extracellular space] + SCH 57871 Glucuronide [extracellular space] -> H+ [cytosol] + SCH 57871 Glucuronide [cytosol] | several | - | - | -
SCH_57871te: beta-glucuronidase reaction product export SCH 57871 | SCH 57871 [cytosol] -> SCH 57871 [extracellular space] | several | - | - | -
SERt2r: L-serine reversible transport via proton symport | H+ [extracellular space] + L-serine [extracellular space] <-> H+ [cytosol] + L-serine [cytosol] | several | - | - | -
SFND_1689_GLCt2: Glucuronate transport in via proton symport Nw 1689 Acyl Glucuronide | H+ [extracellular space] + Nw 1689 Acyl Glucuronide [extracellular space] -> H+ [cytosol] + Nw 1689 Acyl Glucuronide [cytosol] | several | - | - | -
SFND_1689te: beta-glucuronidase reaction product export Nw 1689 (N-Dealkylated Safinamide) | Nw 1689 (N-Dealkylated Safinamide) [cytosol] -> Nw 1689 (N-Dealkylated Safinamide) [extracellular space] | several | - | - | -
SFTZ_GLCt2: Glucuronate transport in via proton symport Sulfathiazole Glucuronide | H+ [extracellular space] + Sulfathiazole Glucuronide [extracellular space] -> H+ [cytosol] + Sulfathiazole Glucuronide [cytosol] | several | - | - | -
SFTZte: beta-glucuronidase reaction product export Sulfathiazole | Sulfathiazole [cytosol] -> Sulfathiazole [extracellular space] | several | - | - | -
SIMVGLUCt2: Glucuronate transport in via proton symport simvastatin-acyl-glucuronide | H+ [extracellular space] + simvastatin-acyl-glucuronide [extracellular space] -> H+ [cytosol] + simvastatin-acyl-glucuronide [cytosol] | several | - | - | -
SMAP_GLCt2: Glucuronate transport in via proton symport 2-Sulfamoylacetylphenol Glucuronide | H+ [extracellular space] + 2-Sulfamoylacetylphenol Glucuronide [extracellular space] -> H+ [cytosol] + 2-Sulfamoylacetylphenol Glucuronide [cytosol] | several | - | - | -
SMAPte: beta-glucuronidase reaction product export 2-Sulfamoylacetylphenol | 2-Sulfamoylacetylphenol [cytosol] -> 2-Sulfamoylacetylphenol [extracellular space] | several | - | - | -
SMVACIDte: beta-glucuronidase reaction product export simvastatin dihydroxy acid form | simvastatin dihydroxy acid form [cytosol] -> simvastatin dihydroxy acid form [extracellular space] | several | - | - | -
SN38Gt2: Glucuronate transport in via proton symport SN38 glucuronide | H+ [extracellular space] + SN38 glucuronide [extracellular space] -> H+ [cytosol] + SN38 glucuronide [cytosol] | several | - | - | -
SN38te: beta-glucuronidase reaction product export SN-38 (active metabolite of irinotecan) | SN-38 [cytosol] -> SN-38 [extracellular space] | several | - | - | -
SO4t2: sulfate transport in via proton symport | H+ [extracellular space] + sulfate [extracellular space] <-> H+ [cytosol] + sulfate [cytosol] | several | - | - | -
SPMDabc: spermidine transport via ABC system | ATP [cytosol] + H2O [cytosol] + Spermidine [extracellular space] -> ADP [cytosol] + H+ [cytosol] + phosphate [cytosol] + Spermidine [cytosol] | several | 3.6.3.31 | SAG0088_RS112580 and SAG0088_RS112570 and SAG0088_RS112575 and unknown gene and SAG0088_RS112585 and unknown genes | -
SPZ_GLCt2: Glucuronate transport in via proton symport Sulfinpyrazone Glucuronide | H+ [extracellular space] + Sulfinpyrazone Glucuronide [extracellular space] -> H+ [cytosol] + Sulfinpyrazone Glucuronide [cytosol] | several | - | - | -
SPZ_SFN_GLCt2: Glucuronate transport in via proton symport Sulfinpyrazone Sulfone Glucuronide | H+ [extracellular space] + Sulfinpyrazone Sulfone Glucuronide [extracellular space] -> H+ [cytosol] + Sulfinpyrazone Sulfone Glucuronide [cytosol] | several | - | - | -
SPZ_SFNte: beta-glucuronidase reaction product export Sulfinpyrazone Sulfone | Sulfinpyrazone Sulfone [cytosol] -> Sulfinpyrazone Sulfone [extracellular space] | several | - | - | -
SPZte: beta-glucuronidase reaction product export Sulfinpyrazone | Sulfinpyrazone [cytosol] -> Sulfinpyrazone [extracellular space] | several | - | - | -
STG_M3t2: Glucuronate transport in via proton symport Sitagliptin M3 (Ether Glucuronide Conjugate Of A Hydroxylated Derivative) | H+ [extracellular space] + Sitagliptin M3 (Ether Glucuronide Conjugate Of A Hydroxylated Derivative) [extracellular space] -> H+ [cytosol] + Sitagliptin M3 (Ether Glucuronide Conjugate Of A Hydroxylated Derivative) [cytosol] | several | - | - | -
STG_M4t2: Glucuronate transport in via proton symport Sitagliptin M4 (N-Carbomyl Glucuronide Conjugate) | H+ [extracellular space] + Sitagliptin M4 (N-Carbomyl Glucuronide Conjugate) [extracellular space] -> H+ [cytosol] + Sitagliptin M4 (N-Carbomyl Glucuronide Conjugate) [cytosol] | several | - | - | -
STGte: beta-glucuronidase reaction product export Sitagliptin | Sitagliptin [cytosol] -> Sitagliptin [extracellular space] | several | - | - | -
SUCCt: Succinate transport via diffusion | Succinate [cytosol] <-> Succinate [extracellular space] | several | - | - | -
SUCpts: sucrose transport via PEP:Pyr PTS | Phosphoenolpyruvate [cytosol] + Sucrose [extracellular space] -> Pyruvate [cytosol] + Sucrose 6-phosphate [cytosol] | several | 2.7.1.69 | unknown gene and SAG0088_RS111970 and SAG0088_RS118985 and SAG0088_RS111970 | -
S_4OH_WARF_GLCt2: Glucuronate transport in via proton symport S-4-Hydroxywarfarin Glucuronate | S-4-Hydroxywarfarin Glucuronate [extracellular space] + H+ [extracellular space] -> S-4-Hydroxywarfarin Glucuronate [cytosol] + H+ [cytosol] | several | - | - | -
S_4OH_WARFte: beta-glucuronidase reaction product export S-4-Hydroxywarfarin | S-4-Hydroxywarfarin [cytosol] -> S-4-Hydroxywarfarin [extracellular space] | several | - | - | -
S_6OH_WARF_GLCt2: Glucuronate transport in via proton symport S-6-Hydroxywarfarin Glucuronate | S-6-Hydroxywarfarin Glucuronate [extracellular space] + H+ [extracellular space] -> S-6-Hydroxywarfarin Glucuronate [cytosol] + H+ [cytosol] | several | - | - | -
S_6OH_WARFte: beta-glucuronidase reaction product export S-6-Hydroxywarfarin | S-6-Hydroxywarfarin [cytosol] -> S-6-Hydroxywarfarin [extracellular space] | several | - | - | -
TATt2: Glucuronate transport in via proton symport N-(2-Methyl-3-Chlorophenyl)-Anthranilic Acid | H+ [extracellular space] + N-(2-Methyl-3-Chlorophenyl)-Anthranilic Acid [extracellular space] -> H+ [cytosol] + N-(2-Methyl-3-Chlorophenyl)-Anthranilic Acid [cytosol] | several | - | - | -
TGZ_GLCt2: Glucuronate transport in via proton symport Troglitazone Glucuronide | H+ [extracellular space] + Troglitazone Glucuronide [extracellular space] -> H+ [cytosol] + Troglitazone Glucuronide [cytosol] | several | - | - | -
TGZte: beta-glucuronidase reaction product export Troglitazone | Troglitazone [cytosol] -> Troglitazone [extracellular space] | several | - | - | -
THMabc: thiamine transport via ABC system | ATP [cytosol] + H2O [cytosol] + Thiamin [extracellular space] -> ADP [cytosol] + H+ [cytosol] + phosphate [cytosol] + Thiamin [cytosol] | several | - | 1154821.3.557.peg | -
THRt2r: L-threonine reversible transport via proton symport | H+ [extracellular space] + L-threonine [extracellular space] <-> H+ [cytosol] + L-threonine [cytosol] | several | - | - | -
THSACMPte: beta-glucuronidase reaction product export thiomethyl-sulphoxide-conjugate-acetaminophen | thiomethyl-sulphoxide-conjugate-acetaminophen [cytosol] -> thiomethyl-sulphoxide-conjugate-acetaminophen [extracellular space] | several | - | - | -
TLF_A_1Ate: beta-glucuronidase reaction product export Tolfenamic Acid 1A | Tolfenamic Acid 1A [cytosol] -> Tolfenamic Acid 1A [extracellular space] | several | - | - | -
TLF_A_1Bte: beta-glucuronidase reaction product export Tolfenamic Acid 1B | Tolfenamic Acid 1B [cytosol] -> Tolfenamic Acid 1B [extracellular space] | several | - | - | -
TLF_A_1Xte: beta-glucuronidase reaction product export Tolfenamic Acid 1X | Tolfenamic Acid 1X [cytosol] -> Tolfenamic Acid 1X [extracellular space] | several | - | - | -
TLF_A_2Ate: beta-glucuronidase reaction product export Tolfenamic Acid 2A | Tolfenamic Acid 2A [cytosol] -> Tolfenamic Acid 2A [extracellular space] | several | - | - | -
TLF_A_2te: beta-glucuronidase reaction product export Tolfenamic Acid 2 | Tolfenamic Acid 2 [cytosol] -> Tolfenamic Acid 2 [extracellular space] | several | - | - | -
TLF_A_3te: beta-glucuronidase reaction product export Tolfenamic Acid 3 | Tolfenamic Acid 3 [cytosol] -> Tolfenamic Acid 3 [extracellular space] | several | - | - | -
TLF_A_4te: beta-glucuronidase reaction product export Tolfenamic Acid 4 | Tolfenamic Acid 4 [cytosol] -> Tolfenamic Acid 4 [extracellular space] | several | - | - | -
TLF_A_M1t2: Glucuronate transport in via proton symport N-(2-Hydroxymethyl-3-Chlorophenyl)-Anthranilic Acid | H+ [extracellular space] + N-(2-Hydroxymethyl-3-Chlorophenyl)-Anthranilic Acid [extracellular space] -> H+ [cytosol] + N-(2-Hydroxymethyl-3-Chlorophenyl)-Anthranilic Acid [cytosol] | several | - | - | -
TLF_A_M2t2: Glucuronate transport in via proton symport N-(2-Hydroxymethyl-3-Chloro-4-Hydroxyphenyl)-Anthranilic Acid | H+ [extracellular space] + N-(2-Hydroxymethyl-3-Chloro-4-Hydroxyphenyl)-Anthranilic Acid [extracellular space] -> H+ [cytosol] + N-(2-Hydroxymethyl-3-Chloro-4-Hydroxyphenyl)-Anthranilic Acid [cytosol] | several | - | - | -
TLF_A_M3t2: Glucuronate transport in via proton symport N-(2-Formyl-3-Chlorophenyl) Anthranilic Acid | H+ [extracellular space] + N-(2-Formyl-3-Chlorophenyl) Anthranilic Acid [extracellular space] -> H+ [cytosol] + N-(2-Formyl-3-Chlorophenyl) Anthranilic Acid [cytosol] | several | - | - | -
TLF_A_M4At2: Glucuronate transport in via proton symport Tolfenamic Acid M4A | H+ [extracellular space] + Tolfenamic Acid M4A [extracellular space] -> H+ [cytosol] + Tolfenamic Acid M4A [cytosol] | several | - | - | -
TLF_A_M4t2: Glucuronate transport in via proton symport N-(2-Methyl-3- Chloro-4-Hydroxyphenyl)-Anthranilic Acid | H+ [extracellular space] + N-(2-Methyl-3- Chloro-4-Hydroxyphenyl)-Anthranilic Acid [extracellular space] -> H+ [cytosol] + N-(2-Methyl-3- Chloro-4-Hydroxyphenyl)-Anthranilic Acid [cytosol] | several | - | - | -
TLF_A_M5At2: Glucuronate transport in via proton symport Tolfenamic Acid M5A | H+ [extracellular space] + Tolfenamic Acid M5A [extracellular space] -> H+ [cytosol] + Tolfenamic Acid M5A [cytosol] | several | - | - | -
TLF_A_M5Bt2: Glucuronate transport in via proton symport Tolfenamic Acid M5B | H+ [extracellular space] + Tolfenamic Acid M5B [extracellular space] -> H+ [cytosol] + Tolfenamic Acid M5B [cytosol] | several | - | - | -
TLF_A_M6t2: Glucuronate transport in via proton symport N-(2-Carboxy-3-Chlorophenyl)-Anthranilic Acid | H+ [extracellular space] + N-(2-Carboxy-3-Chlorophenyl)-Anthranilic Acid [extracellular space] -> H+ [cytosol] + N-(2-Carboxy-3-Chlorophenyl)-Anthranilic Acid [cytosol] | several | - | - | -
TLF_A_M9t2: Glucuronate transport in via proton symport N-(2-Methyl-3-Chloro-4-Metoxyphenyl)-Anthranilic Acid | H+ [extracellular space] + N-(2-Methyl-3-Chloro-4-Metoxyphenyl)-Anthranilic Acid [extracellular space] -> H+ [cytosol] + N-(2-Methyl-3-Chloro-4-Metoxyphenyl)-Anthranilic Acid [cytosol] | several | - | - | -
TLF_Ate: beta-glucuronidase reaction product export Tolfenamic Acid | Tolfenamic Acid [cytosol] -> Tolfenamic Acid [extracellular space] | several | - | - | -
TLMS_GLCt2: Glucuronate transport in via proton symport Telmisartan Glucuronide | H+ [extracellular space] + Telmisartan Glucuronide [extracellular space] -> H+ [cytosol] + Telmisartan Glucuronide [cytosol] | several | - | - | -
TLMSte: beta-glucuronidase reaction product export Telmisartan | Telmisartan [cytosol] -> Telmisartan [extracellular space] | several | - | - | -
TMACMPte: beta-glucuronidase reaction product export thiomethyl-conjugate-acetaminophen | thiomethyl-conjugate-acetaminophen [cytosol] -> thiomethyl-conjugate-acetaminophen [extracellular space] | several | - | - | -
TOLCP_AC_GLCt2: Glucuronate transport in via proton symport Tolcapone N-Acetyl Amino Glucuronide | H+ [extracellular space] + Tolcapone N-Acetyl Amino Glucuronide [extracellular space] -> H+ [cytosol] + Tolcapone N-Acetyl Amino Glucuronide [cytosol] | several | - | - | -
TOLCP_ACte: beta-glucuronidase reaction product export Tolcapone N-Acetyl Amino Metabolite | Tolcapone N-Acetyl Amino Metabolite [cytosol] -> Tolcapone N-Acetyl Amino Metabolite [extracellular space] | several | - | - | -
TOLCP_AM_GLCt2: Glucuronate transport in via proton symport Tolcapone Amine Glucuronide | H+ [extracellular space] + Tolcapone Amine Glucuronide [extracellular space] -> H+ [cytosol] + Tolcapone Amine Glucuronide [cytosol] | several | - | - | -
TOLCP_AMte: beta-glucuronidase reaction product export Tolcapone Amine Derivative | Tolcapone Amine Derivative [cytosol] -> Tolcapone Amine Derivative [extracellular space] | several | - | - | -
TOLCP_GLCt2: Glucuronate transport in via proton symport Tolcapone 3-Beta-D-Glucuronide | H+ [extracellular space] + Tolcapone 3-Beta-D-Glucuronide [extracellular space] -> H+ [cytosol] + Tolcapone 3-Beta-D-Glucuronide [cytosol] | several | - | - | -
TOLCPte: beta-glucuronidase reaction product export Tolcapone?è | Tolcapone [cytosol] -> Tolcapone [extracellular space] | several | - | - | -
TPNOHte: beta-glucuronidase reaction product export Tempol Hydroxylamine | Tempol Hydroxylamine [cytosol] -> Tempol Hydroxylamine [extracellular space] | several | - | - | -
TPNO_1GLC_4Gt2: Glucuronate transport in via proton symport Tempol 1-O-Glucuronide And 4-O-Glucoside | H+ [extracellular space] + Tempol 1-O-Glucuronide And 4-O-Glucoside [extracellular space] -> H+ [cytosol] + Tempol 1-O-Glucuronide And 4-O-Glucoside [cytosol] | several | - | - | -
TPNO_4GLCt2: Glucuronate transport in via proton symport Tempol 4-O-Glucuronide | H+ [extracellular space] + Tempol 4-O-Glucuronide [extracellular space] -> H+ [cytosol] + Tempol 4-O-Glucuronide [cytosol] | several | - | - | -
TPNO_4Gte: beta-glucuronidase reaction product export Tempol 4-O-Glucoside | Tempol 4-O-Glucoside [cytosol] -> Tempol 4-O-Glucoside [extracellular space] | several | - | - | -
TREpts: trehalose transport via PEP:Pyr PTS | Phosphoenolpyruvate [cytosol] + Trehalose [extracellular space] -> Pyruvate [cytosol] + alpha,alpha-Trehalose 6-phosphate [cytosol] | several | 2.7.1.69 | unknown gene and SAG0088_RS113335 and SAG0088_RS113335 and SAG0088_RS118985 | -
TRPt2r: L-tryptophan reversible transport via proton symport | H+ [extracellular space] + L-tryptophan [extracellular space] <-> H+ [cytosol] + L-tryptophan [cytosol] | several | - | - | -
TSACMGLUCt2: Glucuronate transport in via proton symport thiomethyl-sulphoxide-acetaminophen-glucuronide | H+ [extracellular space] + thiomethyl-sulphoxide-acetaminophen-glucuronide [extracellular space] -> H+ [cytosol] + thiomethyl-sulphoxide-acetaminophen-glucuronide [cytosol] | several | - | - | -
TYRt2r: L-tyrosine reversible transport via proton symport | H+ [extracellular space] + L-tyrosine [extracellular space] <-> H+ [cytosol] + L-tyrosine [cytosol] | several | - | - | -
URAt2: uracil transport in via proton symport | H+ [extracellular space] + uracil [extracellular space] -> H+ [cytosol] + uracil [cytosol] | several | - | SAG0088_RS112425 | -
VALabc: L-valine transport via ABC system | ATP [cytosol] + H2O [cytosol] + L-valine [extracellular space] -> ADP [cytosol] + H+ [cytosol] + phosphate [cytosol] + L-valine [cytosol] | several | - | 1154821.3.236_24.peg or 1154821.3.237_25.peg or 1154821.3.238_26.peg or 1154821.3.239_23.peg or 1154821.3.240_22.peg | -
VALtec: L-Valine Transport via Diffusion (Extracellular to Cytosol) | L-valine [extracellular space] <-> L-valine [cytosol] | several | - | 1154821.3.1430_29.peg | -
VALt2: L valine transport in via proton symport | H+ [extracellular space] + L-valine [extracellular space] -> H+ [cytosol] + L-valine [cytosol] | several | - | SAG0088_RS117775 or SAG0088_RS119035 | -
VALt4: L-Valine Transport in via Sodium Symport | Sodium [extracellular space] + L-valine [extracellular space] -> Sodium [cytosol] + L-valine [cytosol] | several | - | 1154821.3.542_27.peg or 1154821.3.808_27.peg | -
XANt2: xanthine transport in via proton symport | H+ [extracellular space] + Xanthine [extracellular space] -> H+ [cytosol] + Xanthine [cytosol] | several | - | 1154821.3.1857.peg | -
r2137: Major Facilitator(MFS) TCDB:2.A.1.14.6 | Chloride [extracellular space] <-> Chloride [cytosol] | several | - | SAG0088_RS116830 or SAG0088_RS112220 | -
t7ACZP: 7-Aminoclonazepam transport, reversible, hypothetical reaction | 7-Aminoclonazepam [extracellular space] <-> 7-Aminoclonazepam [cytosol] | several | - | - | -
tANZP: 7-Amino Nitrozepam transport, reversible, hypothetical reaction | 7-Amino Nitrozepam [extracellular space] <-> 7-Amino Nitrozepam [cytosol] | several | - | - | -
tCZP: Clonazepam transport, reversible, hypothetical reaction | Clonazepam [extracellular space] <-> Clonazepam [cytosol] | several | - | - | -
tDHNA: Transport of 1,4-Dihydroxy-2-naphthoate, hypothetical reaction | 1,4-Dihydroxy-2-naphthoate [extracellular space] <-> 1,4-Dihydroxy-2-naphthoate [cytosol] | several | - | - | -
tNCAP: Nitrosochloramphenicol transport, reversible, hypothetical reaction | Nitrosochloramphenicol [extracellular space] <-> Nitrosochloramphenicol [cytosol] | several | - | - | -
tNZP: Nitrazepam transport, reversible, hypothetical reaction | Nitrazepam, Benzalin, Neozepam [extracellular space] <-> Nitrazepam, Benzalin, Neozepam [cytosol] | several | - | - | -
CD2t6r: cadmium transport out via antiport, reversible | Cadmium [cytosol] + H+ [extracellular space] + potassium [extracellular space] <-> Cadmium [extracellular space] + H+ [cytosol] + potassium [cytosol] | several | - | SAG0088_RS119905 | -
Kt1r: potassium transport via uniport reversible (facilitated diffusion) | potassium [extracellular space] <-> potassium [cytosol] | several | - | - | -
Kt3: potassium proton antiporter irreversible | H+ [extracellular space] + potassium [cytosol] -> H+ [cytosol] + potassium [extracellular space] | several | - | (SAG0088_RS120470 or SAG0088_RS118655) or (SAG0088_RS120475 or SAG0088_RS118650) | -
ZN2t4: Zinc transport out via antiport | H+ [extracellular space] + potassium [extracellular space] + Zinc [cytosol] <-> H+ [cytosol] + potassium [cytosol] + Zinc [extracellular space] | several | - | SAG0088_RS119905 | -
ZNabc: zinc transport via ABC system | ATP [cytosol] + H2O [cytosol] + Zinc [extracellular space] -> ADP [cytosol] + H+ [cytosol] + phosphate [cytosol] + Zinc [cytosol] | several | 3.6.3.5 | SAG0088_RS117865 and unknown gene and SAG0088_RS117860 | -
CHLPHNCLte: beta-glucuronidase reaction product export Chloramphenicol | Chloramphenicol [cytosol] -> Chloramphenicol [extracellular space] | several | - | - | -
tCAP: Chloramphenicol transport, reversible, hypothetical reaction | Chloramphenicol [extracellular space] <-> Chloramphenicol [cytosol] | several | - | - | -
Cuabc: Copper transport via ABC system | ATP [cytosol] + Cu2+ [extracellular space] + H2O [cytosol] -> ADP [cytosol] + Cu2+ [cytosol] + H+ [cytosol] + phosphate [cytosol] | several | 3.6.3.4 | SAG0088_RS119645 | -
Cut1: Copper export via ATPase | ATP [cytosol] + Cu2+ [cytosol] + H2O [cytosol] -> ADP [cytosol] + Cu2+ [extracellular space] + H+ [cytosol] + phosphate [cytosol] | several | 3.6.3, 3.6.3.4 | SAG0088_RS119645 | -
HST_3_GLCt2: Glucuronate transport in via proton symport Hesperetin 3-O-Glucuronide (Aglycone Of Hesperidin) | H+ [extracellular space] + Hesperetin 3-O-Glucuronide (Aglycone Of Hesperidin) [extracellular space] -> H+ [cytosol] + Hesperetin 3-O-Glucuronide (Aglycone Of Hesperidin) [cytosol] | several | - | - | -
HST_3_GLCte: beta-glucuronidase reaction product export Hesperetin 3-O-Glucuronide (Aglycone Of Hesperidin) | Hesperetin 3-O-Glucuronide (Aglycone Of Hesperidin) [cytosol] -> Hesperetin 3-O-Glucuronide (Aglycone Of Hesperidin) [extracellular space] | several | - | - | -
HST_7_GLCt2: Glucuronate transport in via proton symport Hesperetin 7-O-Glucuronide (Aglycone Of Hesperidin) | H+ [extracellular space] + Hesperetin 7-O-Glucuronide (Aglycone Of Hesperidin) [extracellular space] -> H+ [cytosol] + Hesperetin 7-O-Glucuronide (Aglycone Of Hesperidin) [cytosol] | several | - | - | -
HST_7_GLCte: beta-glucuronidase reaction product export Hesperetin 7-O-Glucuronide (Aglycone Of Hesperidin) | Hesperetin 7-O-Glucuronide (Aglycone Of Hesperidin) [cytosol] -> Hesperetin 7-O-Glucuronide (Aglycone Of Hesperidin) [extracellular space] | several | - | - | -
MG2abc: magnesium transport via ABC system | ATP [cytosol] + H2O [cytosol] + magnesium [extracellular space] -> ADP [cytosol] + H+ [cytosol] + magnesium [cytosol] + phosphate [cytosol] | several | 3.6.3.2 | - | -
MGt5: magnesium transport in/out via permease (no H+) | magnesium [cytosol] <-> magnesium [extracellular space] | several | - | (QOR44_RS08320 [WP_000812124.1] or QOR44_RS04195 [WP_000634649.1]) or (SAG0088_RS113065 or SAG0088_RS120945 or SAG0088_RS111900) | -
RIBABCte: D-ribose transport out via ABC system | ATP [cytosol] + H2O [cytosol] + D-ribose [cytosol] -> ADP [cytosol] + H+ [cytosol] + phosphate [cytosol] + D-ribose [extracellular space] | several | - | SAG0088_RS117545 and SAG0088_RS117560 and SAG0088_RS117550 and SAG0088_RS117555 | -
RIBabc: D-ribose transport via ABC system | ATP [cytosol] + H2O [cytosol] + D-ribose [extracellular space] -> ADP [cytosol] + H+ [cytosol] + phosphate [cytosol] + D-ribose [cytosol] | several | 3.6.3.17 | SAG0088_RS117545 and SAG0088_RS117560 and SAG0088_RS117550 and SAG0088_RS117555 | -
TLF_A_M5t2: Glucuronate transport in via proton symport N-(2-Methyl-3-Chloro-5-Hydroxyphenyl)-Anthranilic Acid | H+ [extracellular space] + N-(2-Methyl-3-Chloro-5-Hydroxyphenyl)-Anthranilic Acid [extracellular space] -> H+ [cytosol] + N-(2-Methyl-3-Chloro-5-Hydroxyphenyl)-Anthranilic Acid [cytosol] | several | - | - | -
TLF_A_M5te: beta-glucuronidase reaction product export N-(2-Methyl-3-Chloro-5-Hydroxyphenyl)-Anthranilic Acid | N-(2-Methyl-3-Chloro-5-Hydroxyphenyl)-Anthranilic Acid [cytosol] -> N-(2-Methyl-3-Chloro-5-Hydroxyphenyl)-Anthranilic Acid [extracellular space] | several | - | - | -